Pantothenate and CoA biosynthesis in Streptococcus suis (strain P1/7)
Subsystem of Path2Models BMID000000141816, a genome-scale metabolic model of Streptococcus suis (strain P1/7). It holds 18 reactions and 26 genes.
The model assigns no subsystems; reactions are grouped by the KEGG pathway of their KEGG reaction, so a group may be only a fragment of its pathway. Arrows are two-way because the pipeline did not curate directions.

reaction | equation | compartment | EC | gene rule | PMID
pyruvate:pyruvate acetaldehydetransferase (decarboxylating) | H(+) + 2 pyruvate <-> CO(2) + 2-acetyllactate | intracellular | 2.2.1.6, 4.1.3.18 | SSU1681 or SSU1682 or MetaCyc_GJDS_1731_MONOMER or MetaCyc_GJDS_1732_MONOMER | -
2,3-Dihydroxy-3-methylbutanoate:NADP+ oxidoreductase (isomerizing) | H(+) + 2-acetyllactate + NADPH <-> NADP(+) + 2,3-dihydroxy-3-methylbutanoate | intracellular | 1.1.1.86 | SSU1680 or MetaCyc_GJDS_1730_MONOMER | -
2,3-Dihydroxy-3-methylbutanoate hydro-lyase | 2,3-dihydroxy-3-methylbutanoate <-> H2O + 3-methyl-2-oxobutanoate | intracellular | 4.2.1.9 | SSU1686 or MetaCyc_GJDS_1736_MONOMER | -
L-Valine:2-oxoglutarate aminotransferase | 3-methyl-2-oxobutanoate + L-glutamate <-> L-valine zwitterion + 2-oxoglutarate | intracellular | 2.6.1.42, 2.6.1.6 | SSU0719 or SSU0319 or MetaCyc_GJDS_767_MONOMER | -
5,10-Methylenetetrahydrofolate:3-methyl-2-oxobutanoate hydroxymethyltransferase | (6R)-5,10-methylenetetrahydrofolate + H2O + 3-methyl-2-oxobutanoate <-> (6S)-5,6,7,8-tetrahydrofolate + 2-dehydropantoate | intracellular | 2.1.2.11 | - | -
(R)-Pantoate:NADP+ 2-oxidoreductase | H(+) + NADPH + 2-dehydropantoate <-> NADP(+) + (R)-pantoate | intracellular | 1.1.1.169 | SSU1157 or MetaCyc_GJDS_1204_MONOMER | -
(R)-Pantoate:beta-alanine ligase (AMP-forming) | H(+) + diphosphate(3-) + AMP + (R)-pantothenate <-> beta-alanine zwitterion + ATP + (R)-pantoate | intracellular | 6.3.2.1 | MetaCyc_GJDS_1154_MONOMER | -
N-[(R)-4'-Phosphopantothenoyl]-L-cysteine carboxy-lyase | H(+) + N-[(R)-4-phosphonatopantothenoyl]-L-cysteinate <-> CO(2) + D-pantetheine 4'-phosphate | intracellular | 4.1.1.36 | SSU0646 or MetaCyc_GJDS_694_MONOMER | -
ATP:pantothenate 4'-phosphotransferase | H(+) + D-pantetheine 4'-phosphate + ADP <-> pantetheine + ATP | intracellular | 2.7.1.33, 2.7.1.34 | SSU0939 | -
ATP:pantetheine-4'-phosphate adenylyltransferase | H(+) + ATP + D-pantetheine 4'-phosphate <-> diphosphate(3-) + 3'-dephospho-CoA(2-) | intracellular | 2.7.7.3 | SSU1491 or MetaCyc_GJDS_1539_MONOMER | -
ATP:dephospho-CoA 3'-phosphotransferase | H(+) + CoA + ADP <-> ATP + 3'-dephospho-CoA(2-) | intracellular | 2.7.1.24 | SSU1223 or MetaCyc_GJDS_1270_MONOMER | -
Dephospho-CoA nucleotidohydrolase | H2O + 3'-dephospho-CoA(2-) <-> 2 H(+) + AMP + D-pantetheine 4'-phosphate | intracellular | 3.6.1.9 | SSU1491 | -
[Acyl-carrier-protein] 4'-pantetheine-phosphohydrolase | H2O + holo-[acyl-carrier protein] <-> apo-[acyl-carrier protein] + D-pantetheine 4'-phosphate | intracellular | 3.1.4.14 | - | -
CoA:apo-[acyl-carrier-protein] pantetheinephosphotransferase | CoA + apo-[acyl-carrier protein] <-> adenosine 3',5'-bisphosphate + holo-[acyl-carrier protein] | intracellular | 2.7.8.-, 2.7.8.7 | SSU1614 or MetaCyc_GJDS_1664_MONOMER | -
(R)-4'-Phosphopantothenate:L-cysteine ligase | H(+) + diphosphate(3-) + AMP + N-[(R)-4-phosphonatopantothenoyl]-L-cysteinate <-> ATP + (R)-4'-phosphopantothenate + L-cysteine zwitterion | intracellular | 6.3.2.5 | SSU0647 | -
(R)-4'-Phosphopantothenate:L-cysteine ligase | (R)-4'-phosphopantothenate + L-cysteine zwitterion + CTP(3-) <-> H(+) + diphosphate(3-) + CMP + N-[(R)-4-phosphonatopantothenoyl]-L-cysteinate | intracellular | 6.3.2.5 | SSU0647 or MetaCyc_GJDS_695_MONOMER | -
ATP:pantothenate 4'-phosphotransferase | H(+) + N-[(R)-4-phosphonatopantothenoyl]-L-cysteinate + ADP <-> ATP + N-[(R)-pantothenoyl]-L-cysteinate | intracellular | 2.7.1.33 | SSU0939 | -
ATP:pantothenate 4'-phosphotransferase | H(+) + (R)-4'-phosphopantothenate + ADP <-> ATP + (R)-pantothenate | intracellular | 2.7.1.33 | SSU0939 or MetaCyc_GJDS_988_MONOMER | -